One subsystem of Rhodosporidium toruloides-GEM_v1.3.0 (ranaabarghout/kinGEMs), a genome-scale metabolic model of Rhodotorula toruloides NP11: 36 reactions and 30 genes.
The model file names no subsystems; reactions are grouped by the subsystem or pathway that their identifiers have in BiGG, VMH, KEGG or MetaCyc, so a group may be only a fragment of its pathway.

- 2 acetyl-CoA → acetoacetyl-CoA + CoA in the cytoplasm. acetyl-CoA C-acetyltransferase (EC 2.3.1.9), encoded by RHTO_02048. Rhea 21036; KEGG R00238; MetaNetX MNXR95194. Included by getModelFromHomology
- 2 hydrogen peroxide → 2 H2O + oxygen in the cytoplasm. catalase (EC 1.11.1.6), encoded by RHTO_01370. Rhea 20309; KEGG R00009; MetaNetX MNXR96455. Included by getModelFromHomology
- 2 hydrogen peroxide → 2 H2O + oxygen in the peroxisome. catalase (EC 1.11.1.6), encoded by RHTO_01370 or RHTO_02929. Rhea 20309; KEGG R00009; MetaNetX MNXR96455. Included by getModelFromHomology
- citrate → cis-aconitate + H2O in the cytoplasm. citrate to cis-aconitate(3-), cytoplasmic (EC 4.2.1.3), encoded by RHTO_00539 or RHTO_08030. Rhea 10228; KEGG R01325; MetaNetX MNXR95386. Included by getModelFromHomology
- cis-aconitate + H2O → isocitrate in the cytoplasm. cis-aconitate(3-) to isocitrate (EC 4.2.1.3), encoded by RHTO_00539 or RHTO_08030. Rhea 22144; KEGG R01900; MetaNetX MNXR95387;MNXR115664. Included by getModelFromHomology
- isocitrate → glyoxylate + succinate in the cytoplasm. isocitrate lyase (EC 4.1.3.1, 4.1.3.30), encoded by RHTO_03507 or RHTO_05768. Rhea 13245; KEGG R00479; MetaNetX MNXR100789;MNXR115982. Included by getModelFromHomology
- glyoxylate + L-alanine → L-glycine + pyruvate in the cytoplasm. alanine glyoxylate aminotransferase (EC 2.6.1.44), encoded by RHTO_05191. Rhea 24248; KEGG R00369; MetaNetX MNXR95618. Included by getModelFromHomology
- acetyl-CoA + glyoxylate + H2O → (S)-malate + CoA + H+ in the cytoplasm. malate synthase (EC 2.3.3.9), encoded by RHTO_01459. Rhea 18181; KEGG R00472; MetaNetX MNXR101347. Included by getModelFromHomology
- (S)-malate + NAD → H+ + NADH + oxaloacetate in the cytoplasm. malate dehydrogenase, cytoplasmic (EC 1.1.1.37), encoded by RHTO_03745. Rhea 21432; KEGG R00342; MetaNetX MNXR101439. Included by getModelFromHomology
- formate + NAD → CO2 + NADH in the cytoplasm. formate dehydrogenase (EC 1.2.1.2), encoded by RHTO_06042. Rhea 15985; KEGG R00519; MetaNetX MNXR99475. Included by getModelFromHomology
- ammonium + ATP + L-glutamate → ADP + H+ + L-glutamine + phosphate in the cytoplasm. glutamine synthetase (EC 6.3.1.2), encoded by RHTO_00673. Rhea 16169; KEGG R00253; MetaNetX MNXR100024. Included by getModelFromHomology
- L-serine + THF → 5,10-methylenetetrahydrofolate + H2O + L-glycine in the cytoplasm. glycine hydroxymethyltransferase (EC 2.1.2.1), encoded by RHTO_04131. Rhea 15481; MetaNetX MNXR100142;MNXR124474. Included by getModelFromHomology
- L-serine + THF → 5,10-methylenetetrahydrofolate + H2O + L-glycine in the mitochondrion. glycine hydroxymethyltransferase (EC 2.1.2.1), encoded by RHTO_04131. Rhea 15481; MetaNetX MNXR100142;MNXR124474. Included by getModelFromHomology
- L-glycine + NAD + THF → 5,10-methylenetetrahydrofolate + ammonium + CO2 + NADH in the mitochondrion. glycine cleavage system (EC 1.4.4.2, 1.8.1.4, 2.1.2.10), encoded by RHTO_02808 and RHTO_01709 and RHTO_07893 and RHTO_06925. Rhea 27758; MetaNetX MNXR100330. Included by getModelFromHomology
- H+ + L-glycine + lipoamide → CO2 + S(8)-aminomethyldihydrolipoamide in the mitochondrion. glycine-cleavage complex (lipoamide) (EC 1.4.4.2, 1.8.1.4, 2.1.2.10), encoded by RHTO_02808 and RHTO_01709 and RHTO_07893 and RHTO_06925. MetaNetX MNXR100065. Included by getModelFromHomology
- S(8)-aminomethyldihydrolipoamide + THF → 5,10-methylenetetrahydrofolate + ammonium + dihydrolipoamide in the mitochondrion. glycine-cleavage system (lipoamide) (EC 1.4.4.2, 1.8.1.4, 2.1.2.10), encoded by RHTO_02808 and RHTO_01709 and RHTO_07893 and RHTO_06925. MetaNetX MNXR100064. Included by getModelFromHomology
- dihydrolipoamide + NAD → H+ + lipoamide + NADH in the mitochondrion. glycine-cleavage complex (lipoamide) (EC 1.2.4.2, 1.4.4.2, 1.8.1.4, 2.1.2.10, 2.3.1.61), encoded by (RHTO_02312 and RHTO_07893 and RHTO_04225) or (RHTO_02312 and RHTO_07893 and RHTO_07860) or (RHTO_02808 and RHTO_01709 and RHTO_07893 and RHTO_06925) or RHTO_07860. Rhea 33059; KEGG R01698; MetaNetX MNXR100066. Included by getModelFromHomology
- 2-oxoglutarate + H+ + lipoamide → CO2 + S(8)-succinyldihydrolipoamide in the mitochondrion. oxoglutarate dehydrogenase (lipoamide) (EC 1.2.4.2, 1.8.1.4, 2.3.1.61), encoded by RHTO_02312 and RHTO_07893 and RHTO_07860. MetaNetX MNXR95657. Included by getModelFromHomology
- CoA + S(8)-succinyldihydrolipoamide → dihydrolipoamide + succinyl-CoA in the mitochondrion. oxoglutarate dehydrogenase (dihydrolipoamide S-succinyltransferase) (EC 1.2.4.2, 1.8.1.4, 2.3.1.61), encoded by RHTO_02312 and RHTO_07893 and RHTO_07860. MetaNetX MNXR95656. Included by getModelFromHomology
- H+ + L-glycine + lipoylprotein → CO2 + S(8)-aminomethyldihydrolipoylprotein in the mitochondrion. glycine-cleavage complex (lipoylprotein) (EC 1.4.4.2, 1.8.1.4, 2.1.2.10), encoded by RHTO_02808 and RHTO_01709 and RHTO_07893 and RHTO_06925. KEGG R03425; MetaNetX MNXR100067;MNXR136497. Included by getModelFromHomology
- S(8)-aminomethyldihydrolipoylprotein + THF → 5,10-methylenetetrahydrofolate + ammonium + dihydrolipoylprotein in the mitochondrion. glycine-cleavage complex (lipoylprotein) (EC 1.4.4.2, 1.8.1.4, 2.1.2.10), encoded by RHTO_02808 and RHTO_01709 and RHTO_07893 and RHTO_06925. KEGG R04125; MetaNetX MNXR100068;MNXR139249;MNXR142211. Included by getModelFromHomology
- dihydrolipoylprotein + NAD → H+ + lipoylprotein + NADH in the mitochondrion. glycine-cleavage complex (lipoylprotein) (EC 1.4.4.2, 1.8.1.4, 2.1.2.10), encoded by RHTO_02808 and RHTO_01709 and RHTO_07893 and RHTO_06925. KEGG R03815; MetaNetX MNXR100069. Included by getModelFromHomology
- (S)-malate + NAD → H+ + NADH + oxaloacetate in the mitochondrion. malate dehydrogenase (EC 1.1.1.37), encoded by RHTO_04363. Rhea 21432; KEGG R00342; MetaNetX MNXR101439. Included by getModelFromHomology
- H2O + oxaloacetate + propionyl-CoA → 2-methylcitrate + CoA + H+ in the mitochondrion. 2-methylcitrate synthase (EC 2.3.3.1), encoded by RHTO_06409. KEGG R00931; MetaNetX MNXR138584. Included by getModelFromHomology
- acetyl-CoA + H2O + oxaloacetate → citrate + CoA + H+ in the mitochondrion. citrate synthase (EC 2.3.3.1), encoded by RHTO_06406. Rhea 16845; KEGG R00351; MetaNetX MNXR96920. Manual curation
- citrate → cis-aconitate + H2O in the mitochondrion. citrate to cis-aconitate(3-) (EC 4.2.1.3), encoded by RHTO_00539 or RHTO_08030. Rhea 10228; KEGG R01325; MetaNetX MNXR95386. Included by getModelFromHomology
- cis-aconitate + H2O → isocitrate in the mitochondrion. cis-aconitate(3-) to isocitrate (EC 4.2.1.3), encoded by RHTO_00539 or RHTO_08030. Rhea 22144; KEGG R01900; MetaNetX MNXR95387;MNXR115664. Included by getModelFromHomology
- acetyl-CoA + glyoxylate + H2O → (S)-malate + CoA + H+ in the peroxisome. malate synthase (EC 2.3.3.9), encoded by RHTO_01459. Rhea 18181; KEGG R00472; MetaNetX MNXR101347. Included by getModelFromHomology
- (S)-malate + NAD → H+ + NADH + oxaloacetate in the peroxisome. malate dehydrogenase, peroxisomal (EC 1.1.1.37), encoded by RHTO_03745. Rhea 21432; KEGG R00342; MetaNetX MNXR101439. Included by getModelFromHomology
- acetyl-CoA + H2O + oxaloacetate → citrate + CoA + H+ in the peroxisome. citrate synthase, peroxisomal (EC 2.3.3.16), encoded by RHTO_07345. Rhea 16845; KEGG R00351; MetaNetX MNXR96920. Manual curation
- (2S,3R)-3-hydroxybutane-1,2,3-tricarboxylic acid → pyruvate + succinate in the mitochondrion. methylisocitrate lyase (EC 4.1.3.30), encoded by RHTO_03507 or RHTO_05768. Rhea 16809; KEGG R00409; MetaNetX MNXR101415. Included by getModelFromHomology
- CoA + NAD + pyruvate → acetyl-CoA + CO2 + NADH in the mitochondrion. pyruvate dehydrogenase (EC 1.2.4.1, 1.8.1.4, 2.3.1.12), encoded by RHTO_07250 and RHTO_01852 and RHTO_07893 and RHTO_01754 and RHTO_03543. Rhea 28042; KEGG R00209; MetaNetX MNXR102425. Included by getModelFromHomology
- 2 acetyl-CoA → acetoacetyl-CoA + CoA in the mitochondrion. acetyl-CoA C-acetyltransferase (EC 2.3.1.9), encoded by RHTO_02048. Rhea 21036; KEGG R00238; MetaNetX MNXR95194. Included by getModelFromHomology
- 5,10-methenyl-THF + H2O → 5-formyltetrahydrofolic acid + H+ in the mitochondrion. tetrahydrofolate aminomethyltransferase (EC 1.4.4.2, 1.8.1.4, 2.1.2.10), encoded by RHTO_02808 and RHTO_01709 and RHTO_07893 and RHTO_06925. Rhea 34767; KEGG R02300; MetaNetX MNXR99614. Included by getModelFromHomology
- H2O + but-2-enoyl-CoA → (R)-3-hydroxybutanoyl-CoA in the peroxisome. 2-enoyl-CoA hydratase (3-hydroxybutanoyl-CoA) (EC 1.1.1.n12, 4.2.1.119), encoded by RHTO_06581. Rhea 17849; KEGG R03027; MetaNetX MNXR107898. Included by getModelFromHomology
- NAD + glycolate → glyoxylate + H+ + NADH in the cytoplasm. Glycolate:NAD+ oxidoreductase (EC 1.1.1.26), encoded by RHTO_05831. Rhea 18229; KEGG R00717; MetaNetX MNXR100331. Included by getModelFromHomology

Subsystem: Glyoxylate and dicarboxylate metabolism